Vitamin B12 and protoheme metabolism in an organism or community that the file does not name
Subsystem of P1_B12 (Mvgnu/glyclact), a genome-scale metabolic model of an organism or community that the file does not name. It holds 3 reactions and 1 gene.
The model file names no subsystems; reactions are grouped by the subsystem or pathway that their identifiers have in BiGG, VMH, KEGG or MetaCyc, so a group may be only a fragment of its pathway.

reaction | equation | compartment | EC | gene rule | PMID
GDOCBIK | Adenosyl cobinamide + GTP <=> Adenosyl cobinamide phosphate + GDP + H+ | cytosol | - | - | -
SAMU3 | S-Adenosyl-L-methionine + 7 H+ + Uroporphyrinogen III => S-Adenosyl-L-homocysteine + Precorrin-1 | cytosol | - | BKBDPBAP_01545 | -
ALMPC | S-Adenosyl-L-methionine + Precorrin-1 => S-Adenosyl-L-homocysteine + Dihydrosirohydrochlorin + 8 H+ | cytosol | - | BKBDPBAP_01545 | -